Lactobacillus helveticus strain CAUH18 (Tjmoutinho/Lactobacillus): genome-scale metabolic model of Lactobacillus helveticus
File 1587.25.xml in the GitHub repository Tjmoutinho/Lactobacillus.

The model has 973 reactions, 1047 metabolites and 467 genes. Metabolites by compartment: cytosol 957, extracellular 90.
The model file names no subsystems; reactions are grouped by the subsystem or pathway that their identifiers have in BiGG, VMH, KEGG or MetaCyc, so a group may be only a fragment of its pathway.

Subsystems (reactions, genes):
- Reactions with no subsystem: 277, 202
- Transport: 92, 54
- Exchange and demand reactions: 91, 0
- Purine metabolism: 52, 44
- Pyrimidine metabolism: 43, 43
- Porphyrin and chlorophyll metabolism: 24, 1
- Fatty acid biosynthesis: 18, 4
- Glycolysis / Gluconeogenesis: 17, 23
- Glycine, serine and threonine metabolism: 17, 19
- Pentose phosphate pathway: 15, 15
- Galactose metabolism: 13, 14
- Amino sugar and nucleotide sugar metabolism: 12, 11
- Starch and sucrose metabolism: 11, 11
- One carbon pool by folate: 11, 8
- Pantothenate and CoA biosynthesis: 10, 5
- Nicotinate and nicotinamide metabolism: 10, 11
- Glycerophospholipid metabolism: 9, 9
- Pyruvate metabolism: 9, 11
- Terpenoid backbone biosynthesis: 9, 8
- Alanine, aspartate and glutamate metabolism: 8, 7
- Cysteine and methionine metabolism: 8, 9
- Arginine and proline metabolism: 8, 8
- Peptidoglycan biosynthesis: 7, 4
- Lysine biosynthesis: 7, 4
- Fructose and mannose metabolism: 7, 8
- Naphthalene degradation: 7, 2
- Ubiquinone and other terpenoid-quinone biosynthesis: 7, 1
- Propanoate metabolism: 6, 9
- Vitamin B6 metabolism: 6, 4
- Fatty acid elongation: 6, 1
- Anthocyanin biosynthesis: 6, 1
- Pentose and glucuronate interconversions: 6, 7
- Glyoxylate and dicarboxylate metabolism: 6, 6
- Thiamine metabolism: 6, 5
- Streptomycin biosynthesis: 5, 7
- Tryptophan metabolism: 5, 2
- Histidine metabolism: 5, 5
- Sphingolipid metabolism: 4, 4
- Primary bile acid biosynthesis: 4, 1
- Atrazine degradation: 4, 3
- Retinol metabolism: 4, 2
- Valine, leucine and isoleucine degradation: 4, 2
- Tyrosine metabolism: 4, 3
- Geraniol degradation: 3, 1
- Butanoate metabolism: 3, 2
- Chloroalkane and chloroalkene degradation: 3, 2
- Drug metabolism - cytochrome P450: 3, 1
- Glutathione metabolism: 3, 3
- D-Glutamine and D-glutamate metabolism: 3, 3
- Limonene and pinene degradation: 2, 1
- Methane metabolism: 2, 4
- Ascorbate and aldarate metabolism: 2, 2
- Taurine and hypotaurine metabolism: 2, 4
- Phenylalanine metabolism: 2, 2
- Fatty Acid Degradation: 2, 2
- Steroid biosynthesis: 2, 1
- Riboflavin metabolism: 2, 1
- Carbon fixation in photosynthetic organisms: 2, 2
- Ether lipid metabolism: 2, 1
- Polycyclic aromatic hydrocarbon degradation: 2, 1
- D-Alanine metabolism: 2, 4
- Carotenoid biosynthesis: 2, 2
- Glycerolipid metabolism: 2, 2
- Glycosphingolipid biosynthesis - ganglio series: 2, 3
- Benzoate degradation: 2, 2
- Drug metabolism - other enzymes: 2, 2
- Folate biosynthesis: 2, 1
- S-adenosyl-L-methionine cycle I: 1, 2
- (aminomethyl)phosphonate degradation: 1, 1
- beta-Alanine metabolism: 1, 1
- Phosphonate and phosphinate metabolism: 1, 1
- pyruvate fermentation to opines: 1, 1
- L-proline biosynthesis II (from arginine): 1, 4
- poly(ribitol phosphate) wall teichoic acid biosynthesis I (B. subtilis): 1, 1
- fructan biosynthesis: 1, 2
- glycerol degradation I: 1, 1
- citrate lyase activation: 1, 1
- Clavulanic acid biosynthesis: 1, 1
- Synthesis and degradation of ketone bodies: 1, 1
- Lysine degradation: 1, 0
- Flavone and flavonol biosynthesis: 1, 1
- rubber biosynthesis: 1, 1
- Nitrogen metabolism: 1, 1
- sophoraflavanone G biosynthesis: 1, 1
- glycerol degradation V: 1, 3
- heterolactic fermentation: 1, 1
- ATP biosynthesis: 1, 5
- Citrate cycle (TCA cycle): 1, 1
- Lipopolysaccharide biosynthesis: 1, 1
- superpathway of methylglyoxal degradation: 1, 2
- dibenzothiophene desulfurization: 1, 1
- lactose degradation II: 1, 2
- Cyanoamino acid metabolism: 1, 1
- Metabolism of xenobiotics by cytochrome P450: 1, 1
- L-methionine salvage from L-homocysteine: 1, 1
- vicianin bioactivation: 1, 1
- L-lysine biosynthesis V: 1, 1
- C5-Branched dibasic acid metabolism: 1, 1
- sedoheptulose bisphosphate bypass: 1, 3
- pentose phosphate pathway (oxidative branch) I: 1, 1
- 2'-deoxymugineic acid phytosiderophore biosynthesis: 1, 1
- superpathway of pentose and pentitol degradation: 1, 3
- superpathway of chorismate metabolism: 1, 0
- enterobacterial common antigen biosynthesis: 1, 0
- L-leucine degradation I: 1, 0
- L-isoleucine degradation I: 1, 0

Biomass reaction GramPositiveBiomass auto biomass: 41.2914 ATP + 0.00793966 NAD + 0.00793966 NADP + 0.00793966 CoA + 0.00793966 FAD + 0.00793966 Pyridoxal phosphate + 0.00793966 S-Adenosyl-L-methionine + 0.261005 L-Glutamate + 0.00793966 Heme + 0.00793966 Mn2+ + 0.409331 Glycine + 0.00793966 Zn2+ + 0.267561 L-Alanine + 0.0424026 GTP + 0.323695 L-Lysine + 0.148326 L-Aspartate + 0.00793966 GSH + 0.00793966 Sulfate + 0.193398 L-Arginine + 0.0261242 CTP + 0.261005 L-Glutamine + 0.216753 L-Serine + 0.00793966 TPP + 0.00793966 Cu2+ + 0.113498 L-Methionine + 0.0282247 UTP + 0.00793966 Ca2+ + 0.0544956 L-Tryptophan + 0.176189 L-Phenylalanine + 41.257 H+ + 0.11104 L-Tyrosine + 0.056954 L-Cysteine + 0.00793966 Tetrahydrofolate + 0.00793966 Cl- + 0.34746 L-Leucine + 0.0169836 dATP + 0.00793966 Putrescine + 0.0819482 L-Histidine + 0.161028 L-Proline + 0.148326 L-Asparagine + 0.00793966 Co2+ + 0.307716 L-Valine + 0.186842 L-Threonine + 0.00793966 Calomide + 0.00793966 10-Formyltetrahydrofolate + 0.00793966 K+ + 0.00793966 Riboflavin + 0.00989344 dGTP + 0.00793966 Mg + 0.00793966 Spermidine + 0.270429 L-Isoleucine + 0.00793966 5-Methyltetrahydrofolate + 0.00989344 dCTP + 0.0169836 TTP + 0.00793966 Siroheme + 0.00180606 Bactoprenyl diphosphate + 0.00793966 Fe2+ + 0.00793966 fe3 + 0.00180606 tcam + 0.00793966 ACP + 0.00793966 2-Demethylmenaquinone 8 + 0.00793966 Menaquinone 8 + 0.00858713 phosphatidylethanolamine dioctadecanoyl + 0.00858713 Phosphatidylglycerol dioctadecanoyl + 0.00793966 Ubiquinone-8 + 0.00180606 Peptidoglycan polymer (n subunits) + 0.00180606 glycerol teichoic acid (n=45), linked, unsubstituted + 0.00180606 glycerol teichoic acid (n=45), linked, D-ala substituted + 0.00180606 glycerol teichoic acid (n=45), linked, glucose substituted + 0.00858713 Diisoheptadecanoylphosphatidylethanolamine + 0.00858713 Dianteisoheptadecanoylphosphatidylethanolamine + 0.00858713 Diisoheptadecanoylphosphatidylglycerol + 0.00858713 Dianteisoheptadecanoylphosphatidylglycerol + 0.00180606 Stearoyllipoteichoic acid (n=24), linked, unsubstituted + 0.00180606 Isoheptadecanoyllipoteichoic acid (n=24), linked, unsubstituted + 0.00180606 Anteisoheptadecanoyllipoteichoic acid (n=24), linked, unsubstituted + 0.00180606 Stearoyllipoteichoic acid (n=24), linked, glucose substituted + 0.00180606 Isoheptadecanoyllipoteichoic acid (n=24), linked, glucose substituted + 0.00180606 Anteisoheptadecanoyllipoteichoic acid (n=24), linked, glucose substituted + 0.00180606 Stearoyllipoteichoic acid (n=24), linked, N-acetyl-D-glucosamine + 0.00180606 Isoheptadecanoyllipoteichoic acid (n=24), linked, N-acetyl-D-glucosamine + 0.00180606 Anteisoheptadecanoyllipoteichoic acid (n=24), linked, N-acetyl-D-glucosamine + 0.00180606 Stearoyllipoteichoic acid (n=24), linked, D-alanine substituted + 0.00180606 Isoheptadecanoyllipoteichoic acid (n=24), linked, D-alanine substituted + 0.00180606 Anteisoheptadecanoyllipoteichoic acid (n=24), linked, D-alanine substituted + 0.00858713 Stearoylcardiolipin (B. subtilis) + 0.00858713 Isoheptadecanoylcardiolipin (B. subtilis) + 0.00858713 Anteisoheptadecanoylcardiolipin (B. subtilis) + Protein biosynthesis + DNA replication + RNA transcription => 45.354 H2O + 41.257 ADP + 41.2491 Phosphate + 0.1849 PPi + 0.00793966 Dimethylbenzimidazole + 0.00793966 Cobinamide + Biomass + 0.00793966 apo-ACP + 0.00722423 Peptidoglycan polymer (n-1 subunits)